One subsystem of SRR9221913.asm1 (Gibbons-Lab/2021_microbiome_course_data), a genome-scale metabolic model of an organism or community that the file does not name: 6 reactions and 4 genes.
The model file names no subsystems; reactions are grouped by the subsystem or pathway that their identifiers have in BiGG, VMH, KEGG or MetaCyc, so a group may be only a fragment of its pathway.

1. Adenosylcobinamide-phosphate synthase, EC 6.3.1.10
   Adenosyl-cobyric acid + 1-Aminopropan-2-ol + ATP -> Adenosyl cobinamide + ADP + H+ + Phosphate  (cytosol)
   Genes: k141_39_64 or k141_39_65

2. Adenosylcobinamide-phosphate synthase, EC 6.3.1.10
   Adenosyl-cobyric acid + D-1-Aminopropan-2-ol O-phosphate + ATP -> Adenosyl cobinamide phosphate + ADP + H+ + Phosphate  (cytosol)
   Genes: k141_39_64 or k141_39_65

3. Hydroxymethylpyrimidine kinase (CTP)
   4-Amino-5-hydroxymethyl-2-methylpyrimidine + CTP -> 4-Amino-2-methyl-5-phosphomethylpyrimidine + CDP + H+  (cytosol)
   Genes: k141_58_337

4. Hydroxymethylpyrimidine kinase (UTP)
   4-Amino-5-hydroxymethyl-2-methylpyrimidine + UTP -> 4-Amino-2-methyl-5-phosphomethylpyrimidine + H+ + UDP  (cytosol)
   Genes: k141_58_337

5. Hydroxymethylpyrimidine kinase (GTP)
   4-Amino-5-hydroxymethyl-2-methylpyrimidine + GTP -> 4-Amino-2-methyl-5-phosphomethylpyrimidine + GDP + H+  (cytosol)
   Genes: k141_58_337

6. Phosphopantothenate-cysteine ligase, EC 6.3.2.5
   D-4'-Phosphopantothenate + CTP + L-Cysteine -> N-((R)-4-Phosphopantothenoyl)-L-cysteine + CDP + H+ + Phosphate  (cytosol)
   Genes: k141_58_424

Genes: k141_39_64, k141_39_65, k141_58_337, k141_58_424

Subsystem: Vitamins and Cofactor Biosynthesis